# De Novo Triacylglycerol Biosynthesis TG(18:0/18:2(9Z,12Z)/18:4(6Z,9Z,12Z,15Z)) (SMP0074619, PW075635)

Organism: Bos taurus
Category: Metabolic

## Summary
A triglyceride (TG, triacylglycerol, TAG, or triacylglyceride) is an ester derived from glycerol and three fatty acids. Triglycerides are the main constituents of body fat in humans and other animals, as well as vegetable fat. They are also present in the blood to enable the bidirectional transference of adipose fat and blood glucose from the liver, and are a major component of human skin oils (Wikipedia). De novo biosynthesis of triglycerides is also known as the phosphatidic acid pathway, and it is mainly associated with the liver and adipose tissue. All membrane-localized enzymes are coloured dark green in the image. First, dihydroxyacetone phosphate (or glycerone phosphate) from glycolysis is used by the cytosolic enzyme glycerol-3-phosphate dehydrogenase [NAD(+)] to synthesize sn-glycerol 3-phosphate. Second, the mitochondrial outer membrane enzyme glycerol-3-phosphate acyltransferase esterifies an acyl-group to the sn-1 position of sn-glycerol 3-phosphate to form 1-acyl-sn-glycerol 3-phosphate (lysophosphatidic acid or LPA). The next three steps are localized to the endoplasmic reticulum membrane. The enzyme 1-acyl-sn-glycerol-3-phosphate acyltransferase converts LPA into phosphatidic acid (1,2-diacyl-sn-glycerol 3-phosphate) by esterifying an acyl-group to the sn-2 position of the glycerol backbone. Next, magnesium-dependent phosphatidate phosphatase catalyzes the conversion of phosphatidic acid into diacylglycerol. Last, the enzyme diacylglycerol O-acyltransferase synthesizes triacylglycerol from diacylglycerol and a fatty acyl-CoA.

## Proteins
Glycerol-3-phosphate dehydrogenase [NAD(+)], cytoplasmic (GPD1, Q5EA88); Dihydroxyacetone phosphate acyltransferase (GNPAT, A4IF87); Lipin 1 (LPIN1, E1BPE8); Diacylglycerol O-acyltransferase 1 (DGAT1, Q8MK44); 1-acyl-sn-glycerol-3-phosphate acyltransferase alpha (AGPAT1, Q95JH2)

## Metabolites
Coenzyme A; DG(18:0/18:2(9Z,12Z)/0:0); Dihydroxyacetone phosphate; Glycerol 3-phosphate; Hydrogen Ion; LPA(18:0/0:0); Linoleoyl-CoA; NAD; NADH; PA(18:0/18:2(9Z,12Z)); Phosphate; Stearidonoyl-CoA; Stearoyl-CoA; TG(18:0/18:2(9Z,12Z)/18:4(6Z,9Z,12Z,15Z)); Water

## Steps
1. NADH + Dihydroxyacetone phosphate + Hydrogen Ion => NAD + Glycerol 3-phosphate; enzyme: Glycerol-3-phosphate dehydrogenase [NAD(+)], cytoplasmic (GPD1)
2. Stearoyl-CoA + Glycerol 3-phosphate => Coenzyme A + LPA(18:0/0:0); enzyme: Dihydroxyacetone phosphate acyltransferase (GNPAT)
3. Transport: LPA(18:0/0:0) [Mitochondrial Outer Membrane] => LPA(18:0/0:0) [Endoplasmic Reticulum Membrane]
4. Linoleoyl-CoA + LPA(18:0/0:0) => Coenzyme A + PA(18:0/18:2(9Z,12Z)); enzyme: 1-acyl-sn-glycerol-3-phosphate acyltransferase alpha (AGPAT1)
5. Water + PA(18:0/18:2(9Z,12Z)) => DG(18:0/18:2(9Z,12Z)/0:0) + Phosphate; enzyme: Lipin 1 (LPIN1)
6. DG(18:0/18:2(9Z,12Z)/0:0) + Stearidonoyl-CoA => Coenzyme A + TG(18:0/18:2(9Z,12Z)/18:4(6Z,9Z,12Z,15Z)); enzyme: Diacylglycerol O-acyltransferase 1 (DGAT1)

## Linked pathways
Glycolysis via Dihydroxyacetone phosphate